Nitrogen cycle - Methanogenium organophilum
KEGG pathway mou01310
Organism: Methanogenium organophilum (Prokaryotes > Archaea > Methanobacteriota > Methanogenium)
The steps and any description are KEGG's general ones. This genome's genes are matched to them by orthology.
Class: Pathway map

This map is essentially the same as map00910 Nitrogen metabolism, but an emphasis here is how chemical compounds are transformed as a biogeochemical cycle and how different microorganisms are involved in specific transformation processes represented by KEGG module M numbers. They include: nitrogen fixation of converting atmospheric nitrogen to ammonia by diazotrophs, such as Rhizobium and Klebsiella, nitrification or oxidation of ammonia to nitrite and nitrate by denitrifying bacteria, such as Nitrosospira, denitrification or reduction of nitrate ultimately to molecular nitrogen by denitrifying bacteria, such as Pseudomonas, dissimilatory nitrate reduction from nitrate to ammonia by many bacteria including Enterobacteria, and annamox or anaerobic ammonium oxidation for conversion of nitrite and ammonium ion directly to molecular nitrogen by certain Planctomycetota. In the nitrogen cycle, eukaryotes are involved only in the energy-consuming assimilatory nitrate reduction. More details of organism groups responsible for each transformation step can be viewed from Taxonomy mapping.

Reactions:
* Nitrogen => Ammonia. 16 ATP + Nitrogen + 8 Reduced ferredoxin + 8 H+ + 16 H2O <=> 16 Orthophosphate + 16 ADP + 8 Oxidized ferredoxin + 2 Ammonia + Hydrogen (R05185, EC 1.18.6.1). Catalysed by nitrogenase molybdenum-iron protein alpha chain: nifD (OU421_05320); nitrogenase iron protein NifH: cfbC (OU421_04180), nifH (OU421_05305); nitrogenase molybdenum-iron protein beta chain: OU421_05325.

Modules complete in this genome:
* Nitrogen fixation, nitrogen => ammonia (M00175)
